# Cardiolipin Biosynthesis CL(8:0/10:0/i-15:0/19:0) (SMP0306654)

Organism: Mus musculus
Category: Metabolite Pathway / Metabolic

## Description
Cardiolipin (CL) is an important component of the inner mitochondrial membrane where it constitutes about 20% of the total lipid composition. It is essential for the optimal function of numerous enzymes that are involved in mitochondrial energy metabolism (Wikipedia). Cardiolipin biosynthesis occurs mainly in the mitochondria, but there also exists an alternative synthesis route for CDP-diacylglycerol that takes place in the endoplasmic reticulum. This second route may supplement this pathway. All membrane-localized enzymes are coloured dark green in the image. First, dihydroxyacetone phosphate (or glycerone phosphate) from glycolysis is used by the cytosolic enzyme glycerol-3-phosphate dehydrogenase [NAD(+)] to synthesize sn-glycerol 3-phosphate. Second, the mitochondrial outer membrane enzyme glycerol-3-phosphate acyltransferase esterifies an acyl-group to the sn-1 position of sn-glycerol 3-phosphate to form 1-acyl-sn-glycerol 3-phosphate (lysophosphatidic acid or LPA). Third, the enzyme 1-acyl-sn-glycerol-3-phosphate acyltransferase converts LPA into phosphatidic acid (PA or 1,2-diacyl-sn-glycerol 3-phosphate) by esterifying an acyl-group to the sn-2 position of the glycerol backbone. PA is then transferred to the inner mitochondrial membrane to continue cardiolipin synthesis. Fourth, magnesium-dependent phosphatidate cytidylyltransferase catalyzes the conversion of PA into CDP-diacylglycerol. Fifth, CDP-diacylglycerol--glycerol-3-phosphate 3-phosphatidyltransferase synthesizes phosphatidylglycerophosphate (PGP). Sixth, phosphatidylglycerophosphatase and protein-tyrosine phosphatase dephosphorylates PGP to form phosphatidylglycerol (PG). Last, cardiolipin synthase catalyzes the synthesis of cardiolipin by transferring a phosphatidyl group from a second CDP-diacylglycerol to PG. It requires a divalent metal cation cofactor.

## References
PMID 3027100, PMID 3755721, PMID 3015943, PMID 1721057, PMID 16682971, PMID 16141072